One subsystem of 2702.452 (emmamglass/bacterialvaginosis_interactions), a genome-scale metabolic model of Gardnerella vaginalis: 63 reactions.
The model file names no subsystems; reactions are grouped by the subsystem or pathway that their identifiers have in BiGG, VMH, KEGG or MetaCyc, so a group may be only a fragment of its pathway.

1. fatty acid peroxisomal transport via ABC system
   Tetradecenoyl-CoA [extracellular] + H2O [extracellular] + ATP [cytosol] ⇌ Tetradecenoyl-CoA [cytosol] + ADP [cytosol] + Phosphate [cytosol] + H+ [cytosol]

2. catechol transport via diffusion ( periplasm)
   Catechol [extracellular] ⇌ Catechol [cytosol]

3. Co(III) Reductase: S. oneidensis
   methymenaquinol 7 [extracellular] + 2 Co3+ [extracellular] ⇌ methylmenaquinone 7 [cytosol] + 2 H+ [cytosol] + 2 Co2+ [cytosol]

4. citrate transport in via Co complex
   H+ [extracellular] + Citrate [extracellular] + Co2+ [extracellular] ⇌ H+ [cytosol] + Citrate [cytosol] + Co2+ [cytosol]

5. JM_Cre_733
   Citrate [extracellular] + Oxaloacetate [extracellular] + H+ [extracellular] ⇌ Oxaloacetate [cytosol] + H+ [cytosol] + Citrate [cytosol]

6. malate/oxaloacetate shuttle
   L-Malate [extracellular] + Oxaloacetate [extracellular] ⇌ Oxaloacetate [cytosol] + L-Malate [cytosol]

7. Fe (III) Reductase (methylmenaquinone 7: 2H per 2 e-)
   2 fe3 [extracellular] + methymenaquinol 7 [extracellular] ⇌ 2 Fe2+ [cytosol] + 2 H+ [cytosol] + methylmenaquinone 7 [cytosol]

8. Tetrathionate Reductase
   Tetrathionate [extracellular] + methymenaquinol 7 [extracellular] ⇌ 2 H2S2O3 [cytosol] + methylmenaquinone 7 [cytosol]

9. Sulfite Reductase (methylmenaquinone)
   Sulfite [extracellular] + 3 methymenaquinol 7 [extracellular] ⇌ 3 H2O [cytosol] + H2S [cytosol] + 3 methylmenaquinone 7 [cytosol]

10. Intracellular_FADH2_transport
   FADH2 [extracellular] ⇌ FADH2 [cytosol]

11. Dipeptide transport (ala-his)
   L-ala-L-his [extracellular] ⇌ L-ala-L-his [cytosol]

12. sphinganine 1-phosphate endoplasmic reticular transport
   Sphinganine 1-phosphate [extracellular] ⇌ Sphinganine 1-phosphate [cytosol]

13. Chloride/Proton Antiport
   H+ [extracellular] + 2 Cl- [extracellular] ⇌ H+ [cytosol] + 2 Cl- [cytosol]

14. sulfate transport via sodium symport
   Sulfate [extracellular] + 2 Na+ [extracellular] ⇌ 2 Na+ [cytosol] + Sulfate [cytosol]

15. calcium (Ca+2) transport via diffusion (extracellular to periplasm)
   Ca2+ [extracellular] ⇌ Ca2+ [cytosol]

16. Dipeptide transport (met-ala)
   L-met-L-ala [extracellular] ⇌ L-met-L-ala [cytosol]

17. farnesyl diphosphate transport (mitochondrial)
   Farnesyldiphosphate [extracellular] ⇌ Farnesyldiphosphate [cytosol]

18. Trans-Rxnavi-26524.Ce.Brachyexp.Cpd0-1133_Cpd0-1133
   Celloheptaose [extracellular] + H+ [extracellular] ⇌ Celloheptaose [cytosol] + H+ [cytosol]

19. fatty acid peroxisomal transport
   tetracosanoate [extracellular] ⇌ tetracosanoate [cytosol]

20. LalaDgluMdapDala (pentapeptide) transport via diffusion (extracellular to periplasm)
   L-alanine-D-glutamate-meso-2,6-diaminoheptanedioate-D-alanine [extracellular] ⇌ L-alanine-D-glutamate-meso-2,6-diaminoheptanedioate-D-alanine [cytosol]

21. -
   Malonyl-CoA [extracellular] ⇌ Malonyl-CoA [cytosol]

22. Light_rxn_1
   2 NADPH [cytosol] + O2 [cytosol] + 14 H+ [cytosol] → 2 H2O [extracellular] + 2 NADP [cytosol] + 12 H+ [extracellular]

23. squalene endoplamic reticular transport
   Supraene [extracellular] ⇌ Supraene [cytosol]

24. Acyl-[acyl-carrier-protein] transporter, mitochondrial
   hexadecanoyl-acp [extracellular] ⇌ hexadecanoyl-acp [cytosol]

25. TRANS-RXN0-480.cp
   Selenocysteine [extracellular] ⇌ Selenocysteine [cytosol]

26. Mitochondrial thiamine pyrophosphate carrier 1
   TPP [extracellular] ⇌ TPP [cytosol]

27. UDP-N-acetyl-D-glucosamine transport via diffusion (extracellular to periplasm)
   UDP-N-acetylglucosamine [extracellular] ⇌ UDP-N-acetylglucosamine [cytosol]

28. Acyl-[acyl-carrier-protein] transporter, mitochondrial
   Acetyl-ACP [extracellular] ⇌ Acetyl-ACP [cytosol]

29. dAMP transport via diffusion (extracellular to periplasm)
   dAMP [extracellular] ⇌ dAMP [cytosol]

30. 3-methyl-2-oxobutanoate transport, diffusion, mitochondrial
   3-Methyl-2-oxobutanoate [extracellular] ⇌ 3-Methyl-2-oxobutanoate [cytosol]

31. Fructoselysine transport via proton symport (periplasm)
   fructoselysine [extracellular] + H+ [extracellular] ⇌ H+ [cytosol] + fructoselysine [cytosol]

32. all-trans-Octaprenyl diphosphate
   Farnesylfarnesylgeraniol [extracellular] ⇌ Farnesylfarnesylgeraniol [cytosol]

33. Dipeptide transport (ala-gln)
   L-ala-L-gln [extracellular] ⇌ L-ala-L-gln [cytosol]

34. manganese transport in via permease (no H+)
   Mn2+ [extracellular] ⇌ Mn2+ [cytosol]

35. 3-Methyl-2-oxopentanoate transport, diffusion, mitochondrial
   3MOP [extracellular] ⇌ 3MOP [cytosol]

36. L-Prolinylglycine transport via diffusion (extracellular to periplasm)
   L-Prolinylglycine [extracellular] ⇌ L-Prolinylglycine [cytosol]

37. Quinolinate reversible mitochondrial transport
   Quinolinate [extracellular] ⇌ Quinolinate [cytosol]

38. TRANS-RXN0-479.cp
   Selenite [extracellular] + H2O [extracellular] + ATP [cytosol] ⇌ ADP [cytosol] + Phosphate [cytosol] + H+ [cytosol] + Selenite [cytosol]

39. Dipeptide transport (ala-leu)
   L-ala-L-leu [extracellular] ⇌ L-ala-L-leu [cytosol]

40. D-alanyl-D-alanine (DalaDala) transport via diffusion (extracellular to periplasm)
   Ala-Ala [extracellular] ⇌ Ala-Ala [cytosol]

41. Transport of dethiobiotin, mitochondrial
   Dethiobiotin [extracellular] ⇌ Dethiobiotin [cytosol]

42. sulfate transport exchange via proton symport
   H+ [extracellular] + Sulfite [extracellular] ⇌ H+ [cytosol] + Sulfite [cytosol]

43. magnesium (Mg+2) transport in/out via proton antiport (periplasm)
   2 H+ [extracellular] + Mg [extracellular] ⇌ 2 H+ [cytosol] + Mg [cytosol]

44. 5-Methyltetrahydrofolate mitochondrial transport via diffusion
   5-Methyltetrahydrofolate [extracellular] ⇌ 5-Methyltetrahydrofolate [cytosol]

45. Cotransport of L-histidine and H+
   2 H+ [extracellular] + 2 L-Histidine [extracellular] ⇌ 2 H+ [cytosol] + 2 L-Histidine [cytosol]

46. glucose transport via diffusion (extracellular to periplasm)
   D-Glucose [extracellular] ⇌ D-Glucose [cytosol]

47. sodium independent glutamine/arginine exchange
   L-Arginine [extracellular] + L-Glutamine [extracellular] ⇌ L-Arginine [cytosol] + L-Glutamine [cytosol]

48. Cotransport of L-methionine and H+
   2 L-Methionine [extracellular] + 2 H+ [extracellular] ⇌ 2 L-Methionine [cytosol] + 2 H+ [cytosol]

49. tryptophan uptake
   L-Tryptophan [extracellular] ⇌ L-Tryptophan [cytosol]

50. Cotransport of L-glycine and H+
   2 Glycine [extracellular] + 2 H+ [extracellular] ⇌ 2 Glycine [cytosol] + 2 H+ [cytosol]

51. Cotransport of L-serine and H+
   2 L-Serine [extracellular] + 2 H+ [extracellular] ⇌ 2 L-Serine [cytosol] + 2 H+ [cytosol]

52. Cotransport of L-phenylalanine and H+
   2 L-Phenylalanine [extracellular] + 2 H+ [extracellular] ⇌ 2 L-Phenylalanine [cytosol] + 2 H+ [cytosol]

53. Cotransport of L-leucine and H+
   2 H+ [extracellular] + 2 L-Leucine [extracellular] ⇌ 2 H+ [cytosol] + 2 L-Leucine [cytosol]

54. L-threonine transport via diffusion (extracellular to periplasm)
   L-Threonine [extracellular] ⇌ L-Threonine [cytosol]

55. -
   L-Glutamate [extracellular] + L-Proline [extracellular] ⇌ L-Glutamate [cytosol] + L-Proline [cytosol]

56. aspartate-glutamate peroxisomal shuttle
   L-Glutamate [extracellular] + L-Aspartate [extracellular] ⇌ L-Glutamate [cytosol] + L-Aspartate [cytosol]

57. L-Lysine Transport Out Via Proton Antiport Reversible
   L-Lysine [extracellular] + H+ [extracellular] ⇌ L-Lysine [cytosol] + H+ [cytosol]

58. Trans-Rxnbwi-115362.Ce.Maizeexp.Asn_Asn
   L-Asparagine [extracellular] ⇌ L-Asparagine [cytosol]

59. L-Isoleucine Transport In Via Sodium Symport
   L-Isoleucine [extracellular] + Na+ [extracellular] ⇌ L-Isoleucine [cytosol] + Na+ [cytosol]

60. Cotransport of L-cysteine and H+
   2 H+ [extracellular] + 2 L-Cysteine [extracellular] ⇌ 2 H+ [cytosol] + 2 L-Cysteine [cytosol]

61. Cotransport of L-alanine and H+
   2 L-Alanine [extracellular] + 2 H+ [extracellular] ⇌ 2 L-Alanine [cytosol] + 2 H+ [cytosol]

62. L-Valine Transport In Via Sodium Symport
   L-Valine [extracellular] + Na+ [extracellular] ⇌ L-Valine [cytosol] + Na+ [cytosol]

63. Trans-Rxnbwi-115637.Ce.Maizeexp.Tyr_Tyr, EC 2.A.3.1.-
   L-Tyrosine [extracellular] + H+ [extracellular] ⇌ H+ [cytosol] + L-Tyrosine [cytosol]

Subsystem: Transport